One subsystem of Lactobacillus fermentum strain LfQi6 (Tjmoutinho/Lactobacillus), a genome-scale metabolic model of Limosilactobacillus fermentum: 14 reactions and 4 genes.
The model file names no subsystems; reactions are grouped by the subsystem or pathway that their identifiers have in BiGG, VMH, KEGG or MetaCyc, so a group may be only a fragment of its pathway.

reaction | equation | compartment | EC | gene rule | PMID
(S)-3-Hydroxyhexadecanoyl-CoA:NAD+ oxidoreductase | NAD + (S)-3-Hydroxyhexadecanoyl-CoA <-> NADH + H+ + 3-Oxopalmitoyl-CoA | cytosol | 1.1.1.211, 1.1.1.35 | 1613__SBML_DOT SBML_DOT__peg_._1829 or 1613__SBML_DOT SBML_DOT__peg_._1829 | -
myristoyl-CoA:acetylCoA C-myristoyltransferase | Acetyl-CoA + Myristoyl-CoA <-> CoA + 3-Oxopalmitoyl-CoA | cytosol | 2.3.1.155, 2.3.1.16 | 1613__SBML_DOT SBML_DOT__peg_._1839 | -
Hexanoyl-CoA:acetyl-CoA C-acyltransferase | Acetyl-CoA + Hexanoyl-CoA <-> CoA + 3-Oxooctanoyl-CoA | cytosol | 2.3.1.16 | 1613__SBML_DOT SBML_DOT__peg_._1839 | -
(S)-Hydroxyoctanoyl-CoA:NAD+ oxidoreductase | NAD + (S)-Hydroxyoctanoyl-CoA <-> NADH + H+ + 3-Oxooctanoyl-CoA | cytosol | 1.1.1.211, 1.1.1.35 | 1613__SBML_DOT SBML_DOT__peg_._1829 or 1613__SBML_DOT SBML_DOT__peg_._1829 | -
(S)-3-Hydroxytetradecanoyl-CoA:NAD+ oxidoreductase | NAD + (S)-3-Hydroxytetradecanoyl-CoA <-> NADH + H+ + 3-Oxotetradecanoyl-CoA | cytosol | 1.1.1.211, 1.1.1.35 | 1613__SBML_DOT SBML_DOT__peg_._1829 or 1613__SBML_DOT SBML_DOT__peg_._1829 | -
Lauroyl-CoA:acetyl-CoA C-acyltransferase | Acetyl-CoA + Lauroyl-CoA <-> CoA + 3-Oxotetradecanoyl-CoA | cytosol | 2.3.1.16 | 1613__SBML_DOT SBML_DOT__peg_._1839 | -
(S)-Hydroxydecanoyl-CoA:NAD+ oxidoreductase | NAD + (S)-Hydroxydecanoyl-CoA <-> NADH + H+ + 3-Oxodecanoyl-CoA | cytosol | 1.1.1.211, 1.1.1.35 | 1613__SBML_DOT SBML_DOT__peg_._1829 or 1613__SBML_DOT SBML_DOT__peg_._1829 | -
Octanoyl-CoA:acetyl-CoA C-acyltransferase | Acetyl-CoA + Octanoyl-CoA <-> CoA + 3-Oxodecanoyl-CoA | cytosol | 2.3.1.16 | 1613__SBML_DOT SBML_DOT__peg_._1839 | -
Decanoyl-CoA:acetyl-CoA C-acyltransferase | Acetyl-CoA + Decanoyl-CoA <-> CoA + 3-Oxododecanoyl-CoA | cytosol | 2.3.1.16 | 1613__SBML_DOT SBML_DOT__peg_._1839 | -
(S)-3-Hydroxydodecanoyl-CoA:NAD+ oxidoreductase | NAD + (S)-3-Hydroxydodecanoyl-CoA <-> NADH + H+ + 3-Oxododecanoyl-CoA | cytosol | 1.1.1.211, 1.1.1.35 | 1613__SBML_DOT SBML_DOT__peg_._1829 or 1613__SBML_DOT SBML_DOT__peg_._1829 | -
(3S)-3-Hydroxyacyl-CoA:NAD+ oxidoreductase | NAD + (S)-3-Hydroxyacyl-CoA <-> NADH + H+ + 3-Oxoacyl-CoA | cytosol | 1.1.1.-, 1.1.1.211, 1.1.1.35 | 1613__SBML_DOT SBML_DOT__peg_._1829 | -
(S)-Hydroxyhexanoyl-CoA:NAD+ oxidoreductase | NAD + (S)-Hydroxyhexanoyl-CoA <-> NADH + H+ + 3-Oxohexanoyl-CoA | cytosol | 1.1.1.211, 1.1.1.35 | 1613__SBML_DOT SBML_DOT__peg_._1829 or 1613__SBML_DOT SBML_DOT__peg_._1829 | -
butanoyl-CoA:acetyl-CoA C-butanoyltransferase | Acetyl-CoA + Butyryl-CoA <-> CoA + 3-Oxohexanoyl-CoA | cytosol | 2.3.1.16, 2.3.1.9 | 1613__SBML_DOT SBML_DOT__peg_._1839 or 1613__SBML_DOT SBML_DOT__peg_._1839 | -
Palmitoyl-CoA hydrolase | H2O + Palmitoyl-CoA <-> CoA + H+ + Palmitate | cytosol | 3.1.2.2, 3.1.2.22 | 1613__SBML_DOT SBML_DOT__peg_._612 | -

Genes: 1613__SBML_DOT, SBML_DOT__peg_._1829, SBML_DOT__peg_._1839, SBML_DOT__peg_._612

Subsystem: Fatty acid elongation